A KEGG organism pathway
Organism: Aureimonas sp. AU20 (Prokaryotes > Bacteria > Alphaproteobacteria > Aureimonas)
Genes are placed on KEGG's reference pathway by orthology. The organism may not use every step.

[Reactions]
  1-Hydroxymethylnaphthalene => 1-Naphthaldehyde. 1-Hydroxymethylnaphthalene + NAD+ <=> 1-Naphthaldehyde + NADH + H+ (R06917, EC 1.1.1.1). Catalysed by S-(hydroxymethyl)glutathione dehydrogenase / alcohol dehydrogenase: M673_02655; alcohol dehydrogenase, propanol-preferring: M673_03640.
  (2-Naphthyl)methanol => 2-Naphthaldehyde. (2-Naphthyl)methanol + NAD+ <=> 2-Naphthaldehyde + NADH + H+ (R06927, EC 1.1.1.1). Catalysed by S-(hydroxymethyl)glutathione dehydrogenase / alcohol dehydrogenase: M673_02655; alcohol dehydrogenase, propanol-preferring: M673_03640.

Name of this pathway: Naphthalene degradation - Aureimonas sp. AU20
KEGG pathway aua00626
Class: Metabolism > Xenobiotics biodegradation and metabolism
